735.10 (emmamglass/ProbioticsAndWomensHealth): Chloroalkane and chloroalkene degradation
Organism: Pseudohaemophilus parahaemolyticus
4 reactions and 2 genes.
The model file names no subsystems; reactions are grouped by the subsystem or pathway that their identifiers have in BiGG, VMH, KEGG or MetaCyc, so a group may be only a fragment of its pathway.
The model names genes by KEGG entries, such as dia:Dtpsy_1592. These are probably homologs, not this organism's own genes.

1. cis-1,3-Dichloropropene chlorohydrolase (rxn03669_c), EC 3.8.1.5
   cis-1,3-Dichloropropene + H2O <=> cis-3-Chloro-2-propene-1-ol + H+ + Cl-  (cytosol)
   Genes: dia:Dtpsy_1592

2. 1,2-Dichloroethane halidohydrolase (rxn03596_c), EC 3.8.1.5
   Dutch liquid + H2O <=> 2-Chloroethanol + H+ + Cl-  (cytosol)
   Genes: dia:Dtpsy_1592

3. trans-1,3-Dichloropropene chlorohydrolase (rxn03668_c), EC 3.8.1.5
   trans-1,3-Dichloropropene + H2O <=> trans-3-Chloro-2-propene-1-ol + H+ + Cl-  (cytosol)
   Genes: dia:Dtpsy_1592

4. cis-3-Chloro-2-propene-1-ol:NAD+ oxidoreductase (rxn14089_c), EC 1.1.1.1
   NAD + cis-3-Chloro-2-propene-1-ol <=> cis-3-Chloroallyl aldehyde + NADH + H+  (cytosol)
   Genes: hpaa:E5Q53_07335